Pathway: Microbial metabolism in diverse environments - Agromyces aureus (part 1 of 2)
KEGG pathway agy01120
Organism: Agromyces aureus (Prokaryotes > Bacteria > Actinomycetota > Agromyces)
Genes are placed on KEGG's reference pathway by orthology. The organism may not use every step.
Class: Pathway map

[Pentose phosphate pathway (Pentose phosphate cycle) (module M00004, complete in this genome)]
(1) beta-D-Glucose 6-phosphate <=> D-Glucono-1,5-lactone 6-phosphate. beta-D-Glucose 6-phosphate + NADP+ <=> D-Glucono-1,5-lactone 6-phosphate + NADPH + H+ (R02736, EC 1.1.1.363, 1.1.1.49). Catalysed by glucose-6-phosphate 1-dehydrogenase: ATC03_09735. Alternatively: beta-D-Glucose 6-phosphate + NAD+ <=> D-Glucono-1,5-lactone 6-phosphate + NADH + H+ (R10907, EC 1.1.1.363). Catalysed by glucose-6-phosphate 1-dehydrogenase: ATC03_09735.
(2) D-Glucono-1,5-lactone 6-phosphate <=> 6-Phospho-D-gluconate. D-Glucono-1,5-lactone 6-phosphate + H2O <=> 6-Phospho-D-gluconate (R02035, EC 3.1.1.31). Catalysed by 6-phosphogluconolactonase: ATC03_09725; 6-phosphogluconolactonase: ATC03_06390, ATC03_14910.
(3) 6-Phospho-D-gluconate <=> D-Ribulose 5-phosphate. 6-Phospho-D-gluconate + NADP+ <=> D-Ribulose 5-phosphate + CO2 + NADPH + H+ (R01528, EC 1.1.1.44). Catalysed by 6-phosphogluconate dehydrogenase: ATC03_06820. Alternatively: 6-Phospho-D-gluconate + NAD+ <=> D-Ribulose 5-phosphate + CO2 + NADH + H+ (R10221, EC 1.1.1.343). Catalysed by 6-phosphogluconate dehydrogenase: ATC03_06820.
(4) D-Ribulose 5-phosphate <=> D-Xylulose 5-phosphate (R01529, EC 5.1.3.1). Catalysed by ribulose-phosphate 3-epimerase: ATC03_09560.
(5) From the product of step 3: D-Ribulose 5-phosphate <=> D-Ribose 5-phosphate. D-Ribose 5-phosphate <=> D-Ribulose 5-phosphate (R01056, EC 5.3.1.6). Catalysed by ribose 5-phosphate isomerase B: ATC03_09120.
(6) D-Ribose 5-phosphate + D-Xylulose 5-phosphate <=> Sedoheptulose 7-phosphate + D-Glyceraldehyde 3-phosphate. Sedoheptulose 7-phosphate + D-Glyceraldehyde 3-phosphate <=> D-Ribose 5-phosphate + D-Xylulose 5-phosphate (R01641, EC 2.2.1.1). Catalysed by transketolase: ATC03_09750.
(7) Sedoheptulose 7-phosphate + D-Glyceraldehyde 3-phosphate <=> D-Erythrose 4-phosphate + D-Fructose 6-phosphate (R08575, EC 2.2.1.2). Catalysed by transaldolase: ATC03_09745.
(8) D-Erythrose 4-phosphate + D-Xylulose 5-phosphate <=> D-Fructose 6-phosphate + D-Glyceraldehyde 3-phosphate. D-Fructose 6-phosphate + D-Glyceraldehyde 3-phosphate <=> D-Erythrose 4-phosphate + D-Xylulose 5-phosphate (R01067, EC 2.2.1.1). Catalysed by transketolase: ATC03_09750.
(9) D-Fructose 6-phosphate <=> alpha-D-Glucose 6-phosphate. alpha-D-Glucose 6-phosphate <=> D-Fructose 6-phosphate (R13199, EC 5.3.1.9). Catalysed by glucose-6-phosphate isomerase: ATC03_09740.
(10) alpha-D-Glucose 6-phosphate <=> beta-D-Glucose 6-phosphate (R02739, EC 5.3.1.9). Catalysed by glucose-6-phosphate isomerase: ATC03_09740.

[Methylcitrate cycle (module M00982, complete in this genome)]
(1) Oxaloacetate + Propanoyl-CoA <=> 2-Methylcitrate. 2-Methylcitrate + CoA <=> Propanoyl-CoA + Oxaloacetate + H2O (R00931, EC 2.3.3.5). Catalysed by 2-methylcitrate synthase: ATC03_00855.
(2) 2-Methylcitrate <=> 2-Methyl-trans-aconitate. Reaction R11263. No gene is listed for this step.
(3) 2-Methyl-trans-aconitate <=> (Z)-But-2-ene-1,2,3-tricarboxylate. Reaction R11264. No gene is listed for this step.
- Alternative to steps 2-3: 2-Methylcitrate <=> (Z)-But-2-ene-1,2,3-tricarboxylate. 2-Methylcitrate <=> (Z)-But-2-ene-1,2,3-tricarboxylate + H2O (R04424, EC 4.2.1.79). Catalysed by 2-methylcitrate dehydratase: ATC03_00850.
(4) (Z)-But-2-ene-1,2,3-tricarboxylate <=> (2S,3R)-3-Hydroxybutane-1,2,3-tricarboxylate. (2S,3R)-3-Hydroxybutane-1,2,3-tricarboxylate <=> (Z)-But-2-ene-1,2,3-tricarboxylate + H2O (R04425, EC 4.2.1.99). Catalysed by aconitate hydratase A / 2-methylisocitrate dehydratase: acnA (ATC03_09235).
(5) (2S,3R)-3-Hydroxybutane-1,2,3-tricarboxylate <=> Succinate. (2S,3R)-3-Hydroxybutane-1,2,3-tricarboxylate <=> Pyruvate + Succinate (R00409, EC 4.1.3.30). Catalysed by isocitrate/methylisocitrate lyase: ATC03_03075; methylisocitrate lyase: ATC03_03855.
(6) Succinate <=> Fumarate. Quinone + Succinate <=> Hydroquinone + Fumarate (R02164, EC 1.3.5.1). Catalysed by succinate dehydrogenase flavoprotein subunit: ATC03_10660, ATC03_14420; succinate dehydrogenase iron-sulfur subunit: ATC03_14425; succinate dehydrogenase cytochrome b subunit: ATC03_14410; succinate dehydrogenase membrane anchor subunit: ATC03_14415.
(7) Fumarate <=> (S)-Malate. (S)-Malate <=> Fumarate + H2O (R01082, EC 4.2.1.2). Catalysed by fumarate hydratase, class II: aspA (ATC03_07055).
(8) (S)-Malate <=> Oxaloacetate. (S)-Malate + NAD+ <=> Oxaloacetate + NADH + H+ (R00342, EC 1.1.1.37). Catalysed by malate dehydrogenase: ATC03_16005. Alternatively: (S)-Malate + Quinone <=> Oxaloacetate + Hydroquinone (R00361, EC 1.1.5.4). Catalysed by malate dehydrogenase (quinone): ATC03_05535.

[Formaldehyde assimilation, ribulose monophosphate pathway (module M00345, complete in this genome)]
(1) D-Ribulose 5-phosphate + Formaldehyde <=> D-arabino-Hex-3-ulose 6-phosphate (R05338, EC 4.1.2.43). Catalysed by 3-hexulose-6-phosphate synthase: ATC03_10775.
(2) D-arabino-Hex-3-ulose 6-phosphate <=> D-Fructose 6-phosphate (R05339, EC 5.3.1.27). Catalysed by 6-phospho-3-hexuloisomerase: ATC03_10770.
(3) D-Fructose 6-phosphate <=> D-Fructose 1,6-bisphosphate. ATP + D-Fructose 6-phosphate <=> ADP + D-Fructose 1,6-bisphosphate (R00756, EC 2.7.1.11). Catalysed by ATP-dependent phosphofructokinase / diphosphate-dependent phosphofructokinase: ATC03_13170.
(4) D-Fructose 1,6-bisphosphate <=> D-Glyceraldehyde 3-phosphate. D-Fructose 1,6-bisphosphate <=> Glycerone phosphate + D-Glyceraldehyde 3-phosphate (R01068, EC 4.1.2.13). Catalysed by fructose-bisphosphate aldolase, class II: ATC03_05985, ATC03_07090.

[Phosphate acetyltransferase-acetate kinase pathway, acetyl-CoA => acetate (module M00579, complete in this genome)]
(1) Acetyl-CoA <=> Acetyl phosphate. Acetyl-CoA + Orthophosphate <=> CoA + Acetyl phosphate (R00230, EC 2.3.1.8). Catalysed by phosphate acetyltransferase: ATC03_05370.
(2) Acetyl phosphate <=> Acetate. ATP + Acetate <=> ADP + Acetyl phosphate (R00315, EC 2.7.2.1). Catalysed by acetate kinase: ATC03_05375.

[Reductive pentose phosphate cycle (Calvin cycle) (module M00165, partly present)]
(1) CO2 + D-Ribulose 1,5-bisphosphate <=> 3-Phospho-D-glycerate. Reaction R00024. No gene is listed for this step.
(2) 3-Phospho-D-glycerate <=> 3-Phospho-D-glyceroyl phosphate. ATP + 3-Phospho-D-glycerate <=> ADP + 3-Phospho-D-glyceroyl phosphate (R01512, EC 2.7.2.3). Catalysed by phosphoglycerate kinase: pgk (ATC03_09705).
(3) 3-Phospho-D-glyceroyl phosphate <=> D-Glyceraldehyde 3-phosphate. D-Glyceraldehyde 3-phosphate + Orthophosphate + NAD+ <=> 3-Phospho-D-glyceroyl phosphate + NADH + H+ (R01061, EC 1.2.1.12). Catalysed by glyceraldehyde 3-phosphate dehydrogenase (phosphorylating): ATC03_09700, ATC03_14590, ATC03_16880.
(4) D-Glyceraldehyde 3-phosphate <=> Glycerone phosphate (R01015, EC 5.3.1.1). Catalysed by triosephosphate isomerase (TIM): ATC03_09710.
(5) D-Glyceraldehyde 3-phosphate + Glycerone phosphate <=> D-Fructose 1,6-bisphosphate. Reaction R01068 (ATC03_05985, ATC03_07090), as in step 4 of module M00345.
(6) D-Fructose 1,6-bisphosphate <=> D-Fructose 6-phosphate. D-Fructose 1,6-bisphosphate + H2O <=> D-Fructose 6-phosphate + Orthophosphate (R00762, EC 3.1.3.11). Catalysed by fructose-1,6-bisphosphatase II: ATC03_07095, glpX (ATC03_07100).
(7) D-Fructose 6-phosphate + D-Glyceraldehyde 3-phosphate <=> D-Erythrose 4-phosphate + D-Xylulose 5-phosphate. Reaction R01067 (ATC03_09750), as in step 8 of module M00004.
(8) D-Erythrose 4-phosphate + Glycerone phosphate <=> Sedoheptulose 1,7-bisphosphate. Sedoheptulose 1,7-bisphosphate <=> Glycerone phosphate + D-Erythrose 4-phosphate (R01829, EC 4.1.2.13). Catalysed by fructose-bisphosphate aldolase, class II: ATC03_05985, ATC03_07090.
(9) From the product of step 7: D-Erythrose 4-phosphate + D-Fructose 6-phosphate <=> Sedoheptulose 7-phosphate + D-Glyceraldehyde 3-phosphate. Reaction R08575 (ATC03_09745), as in step 7 of module M00004.
(10) From the product of step 8: Sedoheptulose 1,7-bisphosphate <=> Sedoheptulose 7-phosphate. Reaction R01845. No gene is listed for this step.
(11) Sedoheptulose 7-phosphate + D-Glyceraldehyde 3-phosphate <=> D-Ribose 5-phosphate + D-Xylulose 5-phosphate. Reaction R01641 (ATC03_09750), as in step 6 of module M00004.
(12) D-Ribose 5-phosphate <=> D-Ribulose 5-phosphate. Reaction R01056 (ATC03_09120), as in step 5 of module M00004.
(13) From the product of step 11: D-Xylulose 5-phosphate <=> D-Ribulose 5-phosphate. Reaction R01529 (ATC03_09560), as in step 4 of module M00004.
(14) D-Ribulose 5-phosphate <=> D-Ribulose 1,5-bisphosphate. Reaction R01523. No gene is listed for this step.

[Reductive citrate cycle (Arnon-Buchanan cycle) (module M00173, partly present)]
(1) Acetyl-CoA <=> Pyruvate. Reaction R01196 or R10866. No gene is listed for this step.
(2) Pyruvate <=> Phosphoenolpyruvate. Reaction R00199 or R00206. No gene is listed for this step.
(3) Phosphoenolpyruvate <=> Oxaloacetate. Orthophosphate + Oxaloacetate <=> H2O + Phosphoenolpyruvate + CO2 (R00345, EC 4.1.1.31). Catalysed by phosphoenolpyruvate carboxylase: ATC03_02755.
- Alternative to steps 2-3: Pyruvate <=> Oxaloacetate. ATP + Pyruvate + HCO3- <=> ADP + Orthophosphate + Oxaloacetate (R00344, EC 6.4.1.1). Catalysed by pyruvate carboxylase: ATC03_11650.
(4) Oxaloacetate <=> (S)-Malate. Reaction R00342 (ATC03_16005), as in step 8 of module M00982.
(5) (S)-Malate <=> Fumarate. Reaction R01082 (aspA), as in step 7 of module M00982.
(6) Fumarate <=> Succinate. Reaction R02164 (ATC03_10660, ATC03_14420, ATC03_14425, ATC03_14410, ATC03_14415), as in step 6 of module M00982.
(7) Succinate <=> Succinyl-CoA. ATP + Succinate + CoA <=> ADP + Orthophosphate + Succinyl-CoA (R00405, EC 6.2.1.5). Catalysed by succinyl-CoA synthetase alpha subunit: ATC03_05810; succinyl-CoA synthetase beta subunit: ATC03_05805.
(8) Succinyl-CoA <=> 2-Oxoglutarate. Reaction R01197. No gene is listed for this step.
(9) 2-Oxoglutarate <=> Isocitrate. Isocitrate + NADP+ <=> 2-Oxoglutarate + CO2 + NADPH + H+ (R00267, EC 1.1.1.42). Catalysed by isocitrate dehydrogenase: ATC03_05910.
(10) Isocitrate <=> cis-Aconitate. Isocitrate <=> cis-Aconitate + H2O (R01900, EC 4.2.1.3). Catalysed by aconitate hydratase: acnA.
(11) cis-Aconitate <=> Citrate. Citrate <=> cis-Aconitate + H2O (R01325, EC 4.2.1.3). Catalysed by aconitate hydratase: acnA.
(12) Citrate <=> (3S)-Citryl-CoA. Reaction R01322. No gene is listed for this step.
(13) (3S)-Citryl-CoA <=> Oxaloacetate + Acetyl-CoA. Reaction R00354. No gene is listed for this step.

[Catechol meta-cleavage, catechol => acetyl-CoA / 4-methylcatechol => propanoyl-CoA (module M00569, partly present)]
(1) Catechol <=> 2-Hydroxymuconate semialdehyde. Catechol + Oxygen <=> 2-Hydroxymuconate semialdehyde (R00816, EC 1.13.11.2). Catalysed by catechol 2,3-dioxygenase: ATC03_10750; catechol 2,3-dioxygenase: ATC03_17755.
(2) 2-Hydroxymuconate semialdehyde <=> 2-Hydroxymuconate. 2-Hydroxymuconate semialdehyde + NAD+ + H2O <=> 2-Hydroxymuconate + NADH + H+ (R02762, EC 1.2.1.85). Catalysed by aminomuconate-semialdehyde/2-hydroxymuconate-6-semialdehyde dehydrogenase: ATC03_02600.
(3) 2-Hydroxymuconate <=> gamma-Oxalocrotonate. Reaction R03966. No gene is listed for this step.
(4) gamma-Oxalocrotonate <=> 2-Hydroxy-2,4-pentadienoate. gamma-Oxalocrotonate <=> 2-Hydroxy-2,4-pentadienoate + CO2 (R02602, EC 4.1.1.77). Catalysed by 2-oxo-3-hexenedioate decarboxylase: ATC03_02580.
(5) 2-Hydroxy-2,4-pentadienoate <=> 4-Hydroxy-2-oxopentanoate. 2-Hydroxy-2,4-pentadienoate + H2O <=> 4-Hydroxy-2-oxopentanoate (R02601, EC 4.2.1.80). Catalysed by 2-keto-4-pentenoate hydratase: ATC03_02595.
(6) 4-Hydroxy-2-oxopentanoate <=> Pyruvate + Acetaldehyde. Acetaldehyde + Pyruvate <=> 4-Hydroxy-2-oxopentanoate (R00750, EC 4.1.3.39). Catalysed by 4-hydroxy 2-oxovalerate aldolase: ATC03_02585.
(7) Acetaldehyde <=> Acetyl-CoA. Acetaldehyde + CoA + NAD+ <=> Acetyl-CoA + NADH + H+ (R00228, EC 1.2.1.10). Catalysed by acetaldehyde dehydrogenase: ATC03_02590.
(8) New starting compound: 4-Methylcatechol <=> 2-Hydroxy-5-methyl-cis,cis-muconic semialdehyde. 4-Methylcatechol + Oxygen <=> 2-Hydroxy-5-methyl-cis,cis-muconic semialdehyde (R05295, EC 1.13.11.2). Catalysed by catechol 2,3-dioxygenase: ATC03_10750; catechol 2,3-dioxygenase: ATC03_17755.
(9) 2-Hydroxy-5-methyl-cis,cis-muconic semialdehyde <=> 2-Hydroxy-5-methyl-cis,cis-muconate. 2-Hydroxy-5-methyl-cis,cis-muconic semialdehyde + NAD+ + H2O <=> 2-Hydroxy-5-methyl-cis,cis-muconate + NADH + H+ (R05353, EC 1.2.1.85). Catalysed by aminomuconate-semialdehyde/2-hydroxymuconate-6-semialdehyde dehydrogenase: ATC03_02600.
(10) 2-Hydroxy-5-methyl-cis,cis-muconate <=> 2-Oxo-5-methyl-cis-muconate. Reaction R05389. No gene is listed for this step.
(11) 2-Oxo-5-methyl-cis-muconate <=> 2-Hydroxy-cis-hex-2,4-dienoate. 2-Oxo-5-methyl-cis-muconate <=> 2-Hydroxy-cis-hex-2,4-dienoate + CO2 (R05374, EC 4.1.1.77). Catalysed by 2-oxo-3-hexenedioate decarboxylase: ATC03_02580.
(12) 2-Hydroxy-cis-hex-2,4-dienoate <=> 4-Hydroxy-2-oxohexanoic acid. Reaction R05864. No gene is listed for this step.
(13) 4-Hydroxy-2-oxohexanoic acid <=> Pyruvate + Propanal. Reaction R05298. No gene is listed for this step.
(14) Propanal <=> Propanoyl-CoA. Reaction R09097. No gene is listed for this step.

[Phenylacetate degradation, phenylaxetate => acetyl-CoA/succinyl-CoA (module M00878, partly present)]
(1) Phenylacetic acid <=> Phenylacetyl-CoA. ATP + Phenylacetic acid + CoA <=> AMP + Diphosphate + Phenylacetyl-CoA (R02539, EC 6.2.1.30). Catalysed by phenylacetate-CoA ligase: ATC03_17230.
(2) Phenylacetyl-CoA <=> 2-(1,2-Epoxy-1,2-dihydrophenyl)acetyl-CoA. Phenylacetyl-CoA + Oxygen + NADPH + H+ <=> 2-(1,2-Epoxy-1,2-dihydrophenyl)acetyl-CoA + H2O + NADP+ (R09838, EC 1.14.13.149). Catalysed by ring-1,2-phenylacetyl-CoA epoxidase subunit PaaA: ATC03_17220; ring-1,2-phenylacetyl-CoA epoxidase subunit PaaB: ATC03_17215; ring-1,2-phenylacetyl-CoA epoxidase subunit PaaC: ATC03_17210; ring-1,2-phenylacetyl-CoA epoxidase subunit PaaD: ATC03_17205; ring-1,2-phenylacetyl-CoA epoxidase subunit PaaE: ATC03_17200.
(3) 2-(1,2-Epoxy-1,2-dihydrophenyl)acetyl-CoA <=> 2-Oxepin-2(3H)-ylideneacetyl-CoA (R09837, EC 5.3.3.18). Catalysed by 2-(1,2-epoxy-1,2-dihydrophenyl)acetyl-CoA isomerase: ATC03_18285.
(4) 2-Oxepin-2(3H)-ylideneacetyl-CoA <=> 3-Oxo-5,6-dehydrosuberyl-CoA semialdehyde. 2-Oxepin-2(3H)-ylideneacetyl-CoA + H2O <=> 3-Oxo-5,6-dehydrosuberyl-CoA semialdehyde (R09836, EC 3.3.2.12). Catalysed by oxepin-CoA hydrolase / 3-oxo-5,6-dehydrosuberyl-CoA semialdehyde dehydrogenase: ATC03_17245.
(5) 3-Oxo-5,6-dehydrosuberyl-CoA semialdehyde <=> 3-Oxo-5,6-dehydrosuberyl-CoA. 3-Oxo-5,6-dehydrosuberyl-CoA semialdehyde + NADP+ + H2O <=> 3-Oxo-5,6-dehydrosuberyl-CoA + NADPH + H+ (R09820, EC 1.2.1.91). Catalysed by oxepin-CoA hydrolase / 3-oxo-5,6-dehydrosuberyl-CoA semialdehyde dehydrogenase: ATC03_17245.
(6) 3-Oxo-5,6-dehydrosuberyl-CoA <=> 5-Carboxy-2-pentenoyl-CoA. 3-Oxo-5,6-dehydrosuberyl-CoA + CoA <=> 5-Carboxy-2-pentenoyl-CoA + Acetyl-CoA (R09839, EC 2.3.1.223). Catalysed by 2-(1,2-epoxy-1,2-dihydrophenyl)acetyl-CoA isomerase: ATC03_18285.
(7) 5-Carboxy-2-pentenoyl-CoA <=> (3S)-3-Hydroxyadipyl-CoA. Reaction R06942. No gene is listed for this step.
(8) (3S)-3-Hydroxyadipyl-CoA <=> 3-Oxoadipyl-CoA. (3S)-3-Hydroxyadipyl-CoA + NAD+ <=> 3-Oxoadipyl-CoA + NADH + H+ (R06941, EC 1.1.1.157, 1.1.1.35). Catalysed by 3-hydroxyacyl-CoA dehydrogenase: ATC03_16440; 3-hydroxybutyryl-CoA dehydrogenase: ATC03_16440, ATC03_17250.
(9) 3-Oxoadipyl-CoA <=> Succinyl-CoA. Succinyl-CoA + Acetyl-CoA <=> CoA + 3-Oxoadipyl-CoA (R00829, EC 2.3.1.16). Catalysed by acetyl-CoA acyltransferase: ATC03_09250, ATC03_14580.

[F420 biosynthesis, archaea (module M00378, partly present)]
(1) 5-Amino-6-(1-D-ribitylamino)uracil <=> 5-Amino-5-(4-hydroxybenzyl)-6-(D-ribitylimino)-5,6-dihydrouracil. Reaction R12161. No gene is listed for this step.
(2) 5-Amino-5-(4-hydroxybenzyl)-6-(D-ribitylimino)-5,6-dihydrouracil <=> 7,8-Didemethyl-8-hydroxy-5-deazariboflavin. Reaction R12162. No gene is listed for this step.
(3) New starting compound: (2S)-2-Phospholactate <=> (2S)-Lactyl-2-diphospho-5'-guanosine. (2S)-2-Phospholactate + GTP <=> (2S)-Lactyl-2-diphospho-5'-guanosine + Diphosphate (R09397, EC 2.7.7.68). Catalysed by 2-phospho-L-lactate/phosphoenolpyruvate guanylyltransferase: ATC03_18490.
(4) (2S)-Lactyl-2-diphospho-5'-guanosine + 7,8-Didemethyl-8-hydroxy-5-deazariboflavin <=> Coenzyme F420-0. 7,8-Didemethyl-8-hydroxy-5-deazariboflavin + (2S)-Lactyl-2-diphospho-5'-guanosine <=> Coenzyme F420-0 + GMP (R09398, EC 2.7.8.28). Catalysed by LPPG:FO 2-phospho-L-lactate transferase: ATC03_18350.
(5) Coenzyme F420-0 <=> Coenzyme F420-1. Coenzyme F420-0 + GTP + L-Glutamate <=> Coenzyme F420-1 + GDP + Orthophosphate (R09399, EC 6.3.2.31). Catalysed by coenzyme F420-0:L-glutamate ligase / coenzyme F420-1:gamma-L-glutamate ligase: ATC03_18510.
(6) Coenzyme F420-1 <=> Coenzyme F420. Coenzyme F420-1 + GTP + L-Glutamate <=> Coenzyme F420 + GDP + Orthophosphate (R09400, EC 6.3.2.34). Catalysed by coenzyme F420-0:L-glutamate ligase / coenzyme F420-1:gamma-L-glutamate ligase: ATC03_18510.

[Semi-phosphorylative Entner-Doudoroff pathway, gluconate => glycerate-3P (module M00308, partly present)]
(1) D-Gluconic acid <=> 2-Dehydro-3-deoxy-D-gluconate. Reaction R01538. No gene is listed for this step.
(2) 2-Dehydro-3-deoxy-D-gluconate <=> 2-Dehydro-3-deoxy-6-phospho-D-gluconate. ATP + 2-Dehydro-3-deoxy-D-gluconate <=> ADP + 2-Dehydro-3-deoxy-6-phospho-D-gluconate (R01541, EC 2.7.1.45). Catalysed by 2-dehydro-3-deoxygluconokinase: ATC03_05485, ATC03_14895.
(3) 2-Dehydro-3-deoxy-6-phospho-D-gluconate <=> D-Glyceraldehyde 3-phosphate + Pyruvate (R05605, EC 4.1.2.14). Catalysed by 2-dehydro-3-deoxyphosphogluconate aldolase / (4S)-4-hydroxy-2-oxoglutarate aldolase: ATC03_05490, ATC03_14900.
(4) D-Glyceraldehyde 3-phosphate <=> 3-Phospho-D-glyceroyl phosphate. Reaction R01061 (ATC03_09700, ATC03_14590, ATC03_16880), as in step 3 of module M00165.
(5) 3-Phospho-D-glyceroyl phosphate <=> 3-Phospho-D-glycerate. Reaction R01512 (pgk), as in step 2 of module M00165.

[Ectoine biosynthesis, aspartate => ectoine (module M00033, partly present)]
(1) L-Aspartate <=> 4-Phospho-L-aspartate. ATP + L-Aspartate <=> ADP + 4-Phospho-L-aspartate (R00480, EC 2.7.2.4). Catalysed by aspartate kinase: ATC03_05420.
(2) 4-Phospho-L-aspartate <=> L-Aspartate 4-semialdehyde. L-Aspartate 4-semialdehyde + Orthophosphate + NADP+ <=> 4-Phospho-L-aspartate + NADPH + H+ (R02291, EC 1.2.1.11). Catalysed by aspartate-semialdehyde dehydrogenase: ATC03_05425.
(3) L-Aspartate 4-semialdehyde <=> L-2,4-Diaminobutanoate. L-Glutamate + L-Aspartate 4-semialdehyde <=> 2-Oxoglutarate + L-2,4-Diaminobutanoate (R06977, EC 2.6.1.76). Catalysed by diaminobutyrate-2-oxoglutarate transaminase: ATC03_03935.
(4) L-2,4-Diaminobutanoate <=> N(gamma)-Acetyldiaminobutyrate. Reaction R06978. No gene is listed for this step.
(5) N(gamma)-Acetyldiaminobutyrate <=> Ectoine. Reaction R06979. No gene is listed for this step.

[Assimilatory sulfate reduction, sulfate => H2S (module M00176, partly present)]
(1) Sulfate <=> Adenylyl sulfate. ATP + Sulfate <=> Diphosphate + Adenylyl sulfate (R00529, EC 2.7.7.4). Catalysed by sulfate adenylyltransferase subunit 1: ATC03_19020; sulfate adenylyltransferase subunit 2: ATC03_19015.
(2) Adenylyl sulfate <=> 3'-Phosphoadenylyl sulfate. Reaction R00509. No gene is listed for this step.
(3) 3'-Phosphoadenylyl sulfate <=> Sulfite. Thioredoxin + 3'-Phosphoadenylyl sulfate <=> Thioredoxin disulfide + Sulfite + Adenosine 3',5'-bisphosphate (R02021, EC 1.8.4.8). Catalysed by phosphoadenosine phosphosulfate reductase: ATC03_19010.
(4) Sulfite <=> Hydrogen sulfide. Hydrogen sulfide + 6 Oxidized ferredoxin + 3 H2O <=> Sulfite + 6 Reduced ferredoxin + 6 H+ (R00859, EC 1.8.7.1). Catalysed by sulfite reductase (ferredoxin): ATC03_19005.

[Assimilatory nitrate reduction, nitrate => ammonia (module M00531, partly present)]
(1) Nitrate <=> Nitrite. Nitrite + Acceptor + H2O <=> Nitrate + Reduced acceptor (R00798, EC 1.7.99.-). Catalysed by assimilatory nitrate reductase electron transfer subunit: ATC03_08420; assimilatory nitrate reductase catalytic subunit: ATC03_08425.
(2) Nitrite <=> Ammonia. Ammonia + 3 NAD+ + 2 H2O <=> Nitrite + 3 NADH + 3 H+ (R00787, EC 1.7.1.15). Catalysed by nitrite reductase (NADH) large subunit: ATC03_08445; nitrite reductase (NADH) small subunit: ATC03_08450.

[Further reactions]
- Acetyl-CoA <=> Malonyl-CoA. ATP + Acetyl-CoA + HCO3- <=> ADP + Orthophosphate + Malonyl-CoA (R00742, EC 6.4.1.2). Catalysed by acetyl-CoA/propionyl-CoA/long-chain acyl-CoA carboxylase, biotin carboxylase, biotin carboxyl carrier protein: ATC03_14325.
- Propanoyl-CoA <=> (S)-Methylmalonyl-CoA. ATP + Propanoyl-CoA + HCO3- <=> ADP + Orthophosphate + (S)-Methylmalonyl-CoA (R01859, EC 6.4.1.3). Catalysed by acetyl-CoA/propionyl-CoA/long-chain acyl-CoA carboxylase, biotin carboxylase, biotin carboxyl carrier protein: ATC03_14325; propionyl-CoA/long-chain acyl-CoA carboxylase carboxyl transferase subunit: ATC03_14290.
- (S)-3-Hydroxybutanoyl-CoA <=> Acetoacetyl-CoA. (S)-3-Hydroxybutanoyl-CoA + NAD+ <=> Acetoacetyl-CoA + NADH + H+ (R01975, EC 1.1.1.35). Catalysed by 3-hydroxyacyl-CoA dehydrogenase: ATC03_16440.
- Acetoacetyl-CoA <=> Acetyl-CoA. 2 Acetyl-CoA <=> CoA + Acetoacetyl-CoA (R00238, EC 2.3.1.16, 2.3.1.9). Catalysed by acetyl-CoA C-acetyltransferase: ATC03_08000, ATC03_10680, ATC03_13340, ATC03_16330; acetyl-CoA acyltransferase: ATC03_09250, ATC03_14580.
- Oxaloacetate + Acetyl-CoA <=> Citrate. Citrate + CoA <=> Acetyl-CoA + H2O + Oxaloacetate (R00351, EC 2.3.3.1, 2.3.3.5). Catalysed by citrate synthase: ATC03_07375; 2-methylcitrate synthase: ATC03_00855.
- Isocitrate <=> Oxalosuccinate. Isocitrate + NADP+ <=> Oxalosuccinate + NADPH + H+ (R01899, EC 1.1.1.42). Catalysed by isocitrate dehydrogenase: ATC03_05910.
- Oxalosuccinate <=> 2-Oxoglutarate. Oxalosuccinate <=> 2-Oxoglutarate + CO2 (R00268, EC 1.1.1.42). Catalysed by isocitrate dehydrogenase: ATC03_05910.
- 2-Oxoglutarate <=> L-Glutamate. L-Glutamate + NADP+ + H2O <=> 2-Oxoglutarate + Ammonia + NADPH + H+ (R00248, EC 1.4.1.13, 1.4.1.3, 1.4.1.4). Catalysed by glutamate dehydrogenase (NAD(P)+): ATC03_02640; glutamate dehydrogenase (NADP+): ATC03_01225; glutamate synthase (NADPH) large chain: ATC03_09620; glutamate synthase (NADPH) small chain: gltD (ATC03_09625).
- 5-Aminopentanoate <=> 5-Oxopentanoate. 5-Aminopentanoate + 2-Oxoglutarate <=> 5-Oxopentanoate + L-Glutamate (R02274, EC 2.6.1.48). Catalysed by 4-aminobutyrate aminotransferase / (S)-3-amino-2-methylpropionate transaminase / 5-aminovalerate transaminase: ATC03_02635, ATC03_13395.
- 5-Oxopentanoate <=> Glutarate. 5-Oxopentanoate + NAD+ + H2O <=> Glutarate + NADH + H+ (R02401, EC 1.2.1.20). Catalysed by succinate-semialdehyde dehydrogenase / glutarate-semialdehyde dehydrogenase: ATC03_02645, ATC03_02875, ATC03_02970, gabD2 (ATC03_07410).
- Glutaryl-CoA <=> Crotonoyl-CoA. Glutaryl-CoA + Electron-transferring flavoprotein <=> Crotonoyl-CoA + Reduced electron-transferring flavoprotein + CO2 (R02488, EC 1.3.8.6). Catalysed by glutaryl-CoA dehydrogenase: ATC03_02895, ATC03_14050, ATC03_16335.
- Glycine <=> L-Serine. 5,10-Methylenetetrahydrofolate + Glycine + H2O <=> Tetrahydrofolate + L-Serine (R00945, EC 2.1.2.1). Catalysed by glycine hydroxymethyltransferase: ATC03_06035.
- D-Glycerate <=> 2-Phospho-D-glycerate. D-Glycerate + ATP <=> 2-Phospho-D-glycerate + ADP (R08572, EC 2.7.1.165). Catalysed by glycerate 2-kinase: ATC03_05060.
- 2-Phospho-D-glycerate <=> Phosphoenolpyruvate. 2-Phospho-D-glycerate <=> Phosphoenolpyruvate + H2O (R00658, EC 4.2.1.11). Catalysed by enolase 1/2/3: eno (ATC03_06910).
- trans-Cinnamate <=> cis-3-(3-Carboxyethenyl)-3,5-cyclohexadiene-1,2-diol. trans-Cinnamate + Oxygen + NADH + H+ <=> cis-3-(3-Carboxyethenyl)-3,5-cyclohexadiene-1,2-diol + NAD+ (R06783, EC 1.14.12.19). Catalysed by 3-phenylpropionate/trans-cinnamate dioxygenase ferredoxin reductase component: ATC03_06320; 3-phenylpropionate/trans-cinnamate dioxygenase ferredoxin component: ATC03_09780.
- 5,10-Methylenetetrahydromethanopterin <=> 5-Methyl-5,6,7,8-tetrahydromethanopterin. 5,10-Methylenetetrahydromethanopterin + Reduced coenzyme F420 <=> 5-Methyl-5,6,7,8-tetrahydromethanopterin + Coenzyme F420 (R04464, EC 1.5.98.2). Catalysed by 5,10-methylenetetrahydromethanopterin reductase: ATC03_03845.
- Acetate <=> Acetyl-CoA. ATP + Acetate + CoA <=> AMP + Diphosphate + Acetyl-CoA (R00235, EC 6.2.1.1). Catalysed by acetyl-CoA synthetase: ATC03_14985, ATC03_18580.
- 10-Formyltetrahydrofolate <=> 5,10-Methenyltetrahydrofolate. 5,10-Methenyltetrahydrofolate + H2O <=> 10-Formyltetrahydrofolate + H+ (R01655, EC 3.5.4.9). Catalysed by methylenetetrahydrofolate dehydrogenase (NADP+) / methenyltetrahydrofolate cyclohydrolase: ATC03_06040.
- 5,10-Methenyltetrahydrofolate <=> 5,10-Methylenetetrahydrofolate. 5,10-Methylenetetrahydrofolate + NADP+ <=> 5,10-Methenyltetrahydrofolate + NADPH (R01220, EC 1.5.1.5). Catalysed by methylenetetrahydrofolate dehydrogenase (NADP+) / methenyltetrahydrofolate cyclohydrolase: ATC03_06040.
- 5,10-Methylenetetrahydrofolate <=> 5-Methyltetrahydrofolate. 5-Methyltetrahydrofolate + NAD+ <=> 5,10-Methylenetetrahydrofolate + NADH + H+ (R07168, EC 1.5.1.54). Catalysed by methylenetetrahydrofolate reductase (NADH): ATC03_12625.
- L-Lysine <=> Cadaverine. L-Lysine <=> Cadaverine + CO2 (R00462, EC 4.1.1.18). Catalysed by lysine decarboxylase: ATC03_00305.
- (2R)-3-Sulfolactate <=> 3-Sulfopyruvate. (2R)-3-Sulfolactate + NAD+ <=> 3-Sulfopyruvate + NADH + H+ (R07136, EC 1.1.1.37). Catalysed by malate dehydrogenase: ATC03_16005.
- 2-Hydroxy-5-carboxymethylmuconate semialdehyde <=> 5-Carboxymethyl-2-hydroxymuconate. 2-Hydroxy-5-carboxymethylmuconate semialdehyde + NAD+ + H2O <=> 5-Carboxymethyl-2-hydroxymuconate + NADH + H+ (R04418, EC 1.2.1.60). Catalysed by 5-carboxymethyl-2-hydroxymuconic-semialdehyde dehydrogenase: ATC03_14650.
- Ascorbate <=> L-Ascorbate 6-phosphate. Protein N(pi)-phospho-L-histidine + Ascorbate <=> Protein histidine + L-Ascorbate 6-phosphate (R07671, EC 2.7.1.194). Catalysed by ascorbate PTS system EIIA or EIIAB component: ATC03_14360; ascorbate PTS system EIIB component: ATC03_14355.
- L-Ribulose 5-phosphate <=> D-Xylulose 5-phosphate (R05850, EC 5.1.3.4). Catalysed by L-ribulose-5-phosphate 4-epimerase: ATC03_02235, ATC03_03415.
- D-Galacturonate <=> D-Tagaturonate (R01983, EC 5.3.1.12). Catalysed by glucuronate isomerase: ATC03_11085.
- 3-Oxopropanoate <=> Acetyl-CoA. 3-Oxopropanoate + CoA + NAD+ <=> Acetyl-CoA + CO2 + NADH + H+ (R00705, EC 1.2.1.18, 1.2.1.27). Catalysed by malonate-semialdehyde dehydrogenase (acetylating) / methylmalonate-semialdehyde dehydrogenase: ATC03_02940, ATC03_18290.
- 3-Oxopropanoate <=> Acetyl-CoA. 3-Oxopropanoate + CoA + NADP+ <=> Acetyl-CoA + CO2 + NADPH + H+ (R00706, EC 1.2.1.18). Catalysed by malonate-semialdehyde dehydrogenase (acetylating) / methylmalonate-semialdehyde dehydrogenase: ATC03_02940, ATC03_18290.
- 2-Oxo-2,3-dihydrofuran-5-acetate <=> 3-Oxoadipate. 2-Oxo-2,3-dihydrofuran-5-acetate + H2O <=> 3-Oxoadipate (R02991, EC 3.1.1.24). Catalysed by 3-oxoadipate enol-lactonase / 4-carboxymuconolactone decarboxylase: ATC03_10695.
